Recon4_OVCA (SysBioChalmers/EnzymeConstrained_humanModels): Linoleate metabolism
Organism: Homo sapiens
22 reactions and 47 genes.

1. Linoleate 13S-Lipoxygenase, EC 1.13.11.12, 1.13.11.33
   linoleate + O2 → 13(S)-HPODE  (cytosol)
   Genes: ALOX15 or ALOX15B

2. HMR_2441, EC 1.11.1.9
   13(S)-HPODE + H+ + NADPH → 13(S)-HODE + H2O + NADP+  (cytosol)
   Genes: GPX7 or PRDX6 or GPX8 or GPX4 or GPX2 or GPX6 or GPX3 or GPX5 or GPX1

3. HMR_2442
   13(S)-HPODE + H2O ⇌ 4-hydroperoxy-2-nonenal + nonanoic acid  (cytosol)

4. HMR_2453
   4-hydroperoxy-2-nonenal ⇌ 4-oxo-2-nonenal + H2O  (cytosol)

5. HMR_2451
   1-hydroperoxy-8-carboxyoctyl-3,4-epoxynon-(2E)-enyl-ether ⇌ 4-oxo-2-nonenal + azelaic acid + 2 H+  (cytosol)

6. HMR_2452
   1-hydroperoxy-8-carboxyoctyl-3,4-epoxynon-(2E)-enyl-ether ⇌ 3,4-epoxynonanal + azelaic acid  (cytosol)

7. HMR_2454
   3,4-epoxynonanal ⇌ 4-hydroxy-2-nonenal  (cytosol)

8. HMR_2455, EC 1.14.14.1
   H+ + linoleate + NADPH + O2 → 9(10)-EpOME + H2O + NADP+  (cytosol)
   Genes: CYP2D6 or CYP3A5 or CYP2C18 or CYP2E1 or CYP2J2 or CYP19A1 or CYP1B1 or CYP2C9 or CYP2C8 or CYP1A1 or CYP1A2 or CYP4B1 or CYP2U1 or CYP3A4 or CYP3A7 or CYP2S1 or CYP4F11 or CYP4Z1 or CYP4F12 or CYP4X1 or CYP4F8 or CYP2B6 or CYP2F1 or CYP2A13 or CYP2A7 or CYP2A6

9. HMR_2459, EC 3.3.2.9, 3.3.2.10
   9(10)-EpOME + H2O ⇌ 9,10-hydroxyoctadec-12(Z)-enoate  (cytosol)
   Genes: EPHX2 or EPHX1

10. HMR_2461, EC 2.4.1.17
   9,10-hydroxyoctadec-12(Z)-enoate + UDP-glucuronate ⇌ 9-hydroxy-10-O-D-glucuronoside-(12Z)-octadecenoate + UDP  (cytosol)
   Genes: UGT2A3 or UGT2B28 or UGT3A1 or UGT3A2 or UGT2B7 or UGT2B15 or UGT2B17 or UGT2B11

11. HMR_2463, EC 2.4.1.17
   10-hydroxy-octadec-(12Z)-enoate-9-beta-D-glucuronide + UDP ⇌ 9,10-hydroxyoctadec-12(Z)-enoate + UDP-glucuronate  (cytosol)
   Genes: UGT2A3 or UGT2B28 or UGT3A1 or UGT3A2 or UGT2B7 or UGT2B15 or UGT2B17 or UGT2B11

12. HMR_2467, EC 2.4.1.17
   12,13-hydroxyoctadec-9(z)-enoate + UDP-glucuronate ⇌ 12-hydroxy-13-O-D-glucuronoside-octadec-(9Z)-enoate + UDP  (cytosol)
   Genes: UGT2A3 or UGT2B28 or UGT3A1 or UGT3A2 or UGT2B7 or UGT2B15 or UGT2B17 or UGT2B11

13. HMR_2469, EC 2.4.1.17
   12,13-hydroxyoctadec-9(z)-enoate + UDP-glucuronate ⇌ 12-O-D-glucuronoside-13-hydroxyoctadec-(9Z)-enoate + UDP  (cytosol)
   Genes: UGT2A3 or UGT2B28 or UGT3A1 or UGT3A2 or UGT2B7 or UGT2B15 or UGT2B17 or UGT2B11

14. HMR_2456, EC 1.14.14.1
   H+ + linoleate + NADPH + O2 → 9(10)-EpOME + H2O + NADP+  (endoplasmic reticulum)
   Genes: CYP2D6 or CYP3A5 or CYP2C18 or CYP2E1 or CYP2J2 or CYP19A1 or CYP1B1 or CYP2C9 or CYP2C8 or CYP1A1 or CYP1A2 or CYP4B1 or CYP2U1 or CYP3A4 or CYP3A7 or CYP2S1 or CYP4F11 or CYP4Z1 or CYP4F12 or CYP4X1 or CYP4F8 or CYP2B6 or CYP2F1 or CYP2A13 or CYP2A7 or CYP2A6

15. HMR_2460, EC 3.3.2.9, 3.3.2.10
   9(10)-EpOME + H2O ⇌ 9,10-hydroxyoctadec-12(Z)-enoate  (endoplasmic reticulum)
   Genes: EPHX2 or EPHX1

16. HMR_2464, EC 2.4.1.17
   9,10-hydroxyoctadec-12(Z)-enoate + UDP-glucuronate → 10-hydroxy-octadec-(12Z)-enoate-9-beta-D-glucuronide + UDP  (endoplasmic reticulum)
   Genes: UGT2A3 or UGT2B28 or UGT3A1 or UGT3A2 or UGT2B7 or UGT2B15 or UGT2B17 or UGT2B11

17. Unspecific Monooxygenase, EC 1.14.14.1
   H+ + linoleate + NADPH + O2 → 12(13)-EpOME + H2O + NADP+  (cytosol)
   Genes: CYP2D6 or CYP3A5 or CYP2C18 or CYP2E1 or CYP2J2 or CYP19A1 or CYP1B1 or CYP2C9 or CYP2C8 or CYP1A1 or CYP1A2 or CYP4B1 or CYP2U1 or CYP3A4 or CYP3A7 or CYP2S1 or CYP4F11 or CYP4Z1 or CYP4F12 or CYP4X1 or CYP4F8 or CYP2B6 or CYP2F1 or CYP2A13 or CYP2A7 or CYP2A6

18. HMR_2465, EC 3.3.2.9, 3.3.2.10
   12(13)-EpOME + H2O ⇌ 12,13-hydroxyoctadec-9(z)-enoate  (cytosol)
   Genes: EPHX2 or EPHX1

19. HMR_2458, EC 1.14.14.1
   H+ + linoleate + NADPH + O2 → 12(13)-EpOME + H2O + NADP+  (endoplasmic reticulum)
   Genes: CYP2D6 or CYP3A5 or CYP2C18 or CYP2E1 or CYP2J2 or CYP19A1 or CYP1B1 or CYP2C9 or CYP2C8 or CYP1A1 or CYP1A2 or CYP4B1 or CYP2U1 or CYP3A4 or CYP3A7 or CYP2S1 or CYP4F11 or CYP4Z1 or CYP4F12 or CYP4X1 or CYP4F8 or CYP2B6 or CYP2F1 or CYP2A13 or CYP2A7 or CYP2A6

20. HMR_2466, EC 3.3.2.9, 3.3.2.10
   12(13)-EpOME + H2O ⇌ 12,13-hydroxyoctadec-9(z)-enoate  (endoplasmic reticulum)
   Genes: EPHX2 or EPHX1

21. HMR_2468, EC 2.4.1.17
   12,13-hydroxyoctadec-9(z)-enoate + UDP-glucuronate → 12-hydroxy-13-O-D-glucuronoside-octadec-(9Z)-enoate + UDP  (endoplasmic reticulum)
   Genes: UGT2A3 or UGT2B28 or UGT3A1 or UGT3A2 or UGT2B7 or UGT2B15 or UGT2B17 or UGT2B11

22. HMR_2470, EC 2.4.1.17
   12,13-hydroxyoctadec-9(z)-enoate + UDP-glucuronate → 12-O-D-glucuronoside-13-hydroxyoctadec-(9Z)-enoate + UDP  (endoplasmic reticulum)
   Genes: UGT2A3 or UGT2B28 or UGT3A1 or UGT3A2 or UGT2B7 or UGT2B15 or UGT2B17 or UGT2B11